One carbon pool by folate in an organism or community that the file does not name
Subsystem of bin20.mdl (vicru93/Community-scale-metabolic-modelling-in-AD), a genome-scale metabolic model of an organism or community that the file does not name. It holds 9 reactions and 6 genes.
The model file names no subsystems; reactions are grouped by the subsystem or pathway that their identifiers have in BiGG, VMH, KEGG or MetaCyc, so a group may be only a fragment of its pathway.

- NADP + 5-10-Methylenetetrahydrofolate <=> NADPH + 5-10-Methenyltetrahydrofolate in the cytosol. 5,10-methylenetetrahydrofolate:NADP+ oxidoreductase (EC 1.5.1.5), encoded by bin20.fa_assembly.RAST.CDS.669. Rhea 22815; KEGG R01220; MetaNetX MNXR101749, MNXR141865.
- H2O + 5-10-Methenyltetrahydrofolate <=> H+ + 10-Formyltetrahydrofolate in the cytosol. 5,10-Methenyltetrahydrofolate 5-hydrolase(decyclizing) (EC 3.5.4.9), encoded by bin20.fa_assembly.RAST.CDS.669. Rhea 23703; KEGG R01655; MetaNetX MNXR101748.
- NH3 + 5-10-Methenyltetrahydrofolate => 2 H+ + 5-Formiminotetrahydrofolate in the cytosol. 5-Formiminotetrahydrofolate ammonia-lyase (cyclizing) (EC 4.3.1.4), encoded by bin20.fa_assembly.RAST.CDS.2119. Rhea 22739; KEGG R02302; MetaNetX MNXR99667.
- 2 H+ + Tetrahydrofolate + N-Formyl-GAR <=> H2O + 5-10-Methenyltetrahydrofolate + GAR in the cytosol. rxn03005 (EC 2.1.2.2), encoded by bin20.fa_assembly.RAST.CDS.2718_mRNA and bin20.fa_assembly.RAST.CDS.2718. Rhea 31134; KEGG R04326; MetaNetX MNXR139269.
- H2O + 5-10-Methenyltetrahydrofolate <=> H+ + 5-Formyltetrahydrofolate in the cytosol. S-Aminomethyldihydrolipoylprotein:(6S)-tetrahydrofolate aminomethyltransferase (ammonia-forming) (EC 2.1.2.10), encoded by bin20.fa_assembly.RAST.CDS.2024 and bin20.fa_assembly.RAST.CDS.2024_mRNA. KEGG R02300; MetaNetX MNXR99614.
- NADH + H+ + 5-10-Methylenetetrahydrofolate => NAD + 5-Methyltetrahydrofolate in the cytosol. 5-methyltetrahydrofolate:NAD+ oxidoreductase (EC 1.5.1.20), no gene assigned. Rhea 19824; KEGG R07168; MetaNetX MNXR101751, MNXR142121.
- Folate + NADPH + H+ => NADP + Dihydrofolate in the cytosol. Dihydrofolate:NADP+ oxidoreductase (EC 1.5.1.3), no gene assigned. Rhea 31106; KEGG R02236; MetaNetX MNXR97400.
- NADPH + H+ + Dihydrofolate => NADP + Tetrahydrofolate in the cytosol. 5,6,7,8-Tetrahydrofolate:NADP+ oxidoreductase (EC 1.5.1.3), no gene assigned. Rhea 15011, 15012; KEGG R00939; MetaNetX MNXR139012.
- ATP + Formate + Tetrahydrofolate => ADP + Phosphate + 10-Formyltetrahydrofolate in the cytosol. Formate:tetrahydrofolate ligase (ADP-forming) (EC 6.3.4.3), no gene assigned. KEGG R00943; MetaNetX MNXR139016.

Genes: bin20.fa_assembly.RAST.CDS.669, bin20.fa_assembly.RAST.CDS.2119, bin20.fa_assembly.RAST.CDS.2718_mRNA, bin20.fa_assembly.RAST.CDS.2718, bin20.fa_assembly.RAST.CDS.2024, bin20.fa_assembly.RAST.CDS.2024_mRNA